Path2Models BMID000000141833: Glutathione metabolism
Organism: Porphyromonas gingivalis (strain ATCC 33277 / DSM 20709 / JCM 12257)
2 reactions and 2 genes.
The model assigns no subsystems; reactions are grouped by the KEGG pathway of their KEGG reaction, so a group may be only a fragment of its pathway. Arrows are two-way because the pipeline did not curate directions.

- H2O + L-cysteinylglycine <=> glycine + L-cysteine zwitterion in the intracellular. L-cysteinylglycine dipeptidase (EC 3.4.11.1, 3.4.11.2, 3.4.11.23, 3.4.13.-, 3.4.13.18, 3.4.13.3), encoded by pepD [PGN_0250] or PGN_RS06835 [PGN_1434].
- H2O + R-S-Cysteinylglycine <=> S-alkyl-L-cysteine + glycine in the intracellular. R04951 (EC 3.4.11.1, 3.4.11.2, 3.4.11.23, 3.4.13.-), encoded by pepD [PGN_0250] or PGN_RS06835 [PGN_1434].

Genes: pepD, PGN_RS06835